One subsystem of PlantCoreMetabolism v1.3.0 (sshameer/Sorghum), a genome-scale metabolic model of Zea mays: 9 reactions and 10 genes.

reaction | equation | compartment | EC | gene rule | PMID
IMP-DEHYDROG-RXN:NIL | 0.3 IMP + H2O + NAD + 0.7 aIMP → NADH + 1.63 H+ + 0.93 XANTHOSINE-5-PHOSPHATE + 0.07 aXANTHOSINE-5-PHOSPHATE | cytoplasm | 1.1.1.205 | Zm00001d034320 or Zm00001d051908 or Zm00001d034023 or Zm00001d004452 or Zm00001d013140 | -
GMP-SYN-GLUT-RXN:GMP synthetase (glutamine-hydrolysing) | 0.35 aATP + H2O + L-Glutamine + 0.65 ATP + 0.07 aXANTHOSINE-5-PHOSPHATE + 0.93 XANTHOSINE-5-PHOSPHATE → 0.35 aPPI + 1.2 H+ + 0.65 PPi + 0.19 aGMP + 0.06 aGMP + L-Glutamate + 0.75 GMP + AMP | cytoplasm | 6.3.5.2 | Zm00001d026685 | -
GUANYL-KIN-RXN:Guanylate kinase | 0.75 GMP + 0.19 aGMP + 0.35 aATP + 0.65 ATP + 0.06 aGMP + 0.78 H+ → 0.5 aADP + 0.5 aGDP + 0.5 ADP + 0.5 GDP | cytoplasm | 2.7.4.8 | Zm00001d028954 or Zm00001d023922 | -
GDPKIN-RXN:NIL | 0.5 aGDP + 0.35 aATP + 0.5 GDP + 0.65 ATP ⇌ 0.65 GTP + 0.35 aGTP + 0.5 ADP + 0.5 aADP | cytoplasm | 2.7.4.6 | Zm00001d023833 | -
GUANYL-KIN-RXN:Guanylate kinase | 1.4 H+ [cytoplasm] + 0.5 GMP [plastid] + 0.9 ATP [plastid] + 0.5 GMP [plastid] + 0.1 aATP [plastid] → 0.8 ADP [plastid] + 0.8 aGDP [plastid] + 0.2 GDP [plastid] + 0.2 aADP [plastid] | several | 2.7.4.8 | Zm00001d028954 or Zm00001d023922 | -
GDPKIN-RXN:NIL | 0.8 aGDP + 0.2 GDP + 0.9 ATP + 0.1 aATP ⇌ 0.9 GTP + 0.6 H+ + 0.8 ADP + 0.2 aADP + 0.1 aGTP | plastid | 2.7.4.6 | Zm00001d023833 | -
GDPREDUCT-RXN:NIL | 0.8 aGDP + 0.2 GDP + Reduced thioredoxin → 1.1 H+ + Oxidized thioredoxin + 0.1 dGDP + 0.5 dGDP + H2O + 0.4 dGDP | plastid | 1.17.4.1 | - | -
DGDPKIN-RXN:NIL | 0.1 dGDP + 0.5 dGDP + 0.9 ATP + 0.1 H+ + 0.1 aATP + 0.4 dGDP → 0.8 ADP + 0.5 dGTP + 0.4 dGTP + 0.2 aADP + 0.1 dGTP | plastid | 2.7.4.6 | Zm00001d029968 | -
GDPKIN-RXN:NIL | 0.2 GDP + 0.1 aATP + 0.8 aGDP + 0.9 ATP ⇌ 0.6 H+ + 0.2 aADP + 0.1 aGTP + 0.9 GTP + 0.8 ADP | mitochondrion | 2.7.4.6 | Zm00001d023833 | -

Genes: Zm00001d034320, Zm00001d051908, Zm00001d034023, Zm00001d004452, Zm00001d013140, Zm00001d028954, Zm00001d023922, Zm00001d023833, Zm00001d029968, Zm00001d026685

Subsystem: guanosinenucleotidesless thanigreater thandenovoless than/igreater thanbiosynthesis